Transport, periplasmatic in Escherichia coli SEPT362 (part 1 of 5)
Subsystem of AGORA2 Escherichia coli SEPT362, a genome-scale metabolic model of Escherichia coli SEPT362, version 2.01. It holds 1147 reactions.

1. 1,5-Diaminopentane diffusion extracellular to periplasm
   1,5-Diaminopentane [extracellular space] ⇌ 1,5-Diaminopentane [periplasm]

2. Lysine/Cadaverine antiporter, periplasmatic
   1,5-Diaminopentane [cytosol] + proton [periplasm] + L-lysine [periplasm] ⇌ 1,5-Diaminopentane [periplasm] + proton [cytosol] + L-lysine [cytosol]

3. L-lysine reversible transport via proton symport, periplasmatic
   proton [periplasm] + L-lysine [periplasm] ⇌ proton [cytosol] + L-lysine [cytosol]

4. L-lysine transport out via proton antiport (cytoplasm to extracellular), periplasmatic
   proton [periplasm] + L-lysine [cytosol] → proton [cytosol] + L-lysine [periplasm]

5. L-lysine diffusion extracellular to periplasm
   L-lysine [extracellular space] ⇌ L-lysine [periplasm]

6. 1,5-Diaminopentane (cadaverine) export, periplasmatic
   1,5-Diaminopentane [cytosol] → 1,5-Diaminopentane [periplasm]

7. 1-hydroxy S-ibuprofen-glucuronide diffusion extracellular to periplasm
   1-hydroxy S-ibuprofen-glucuronide [extracellular space] ⇌ 1-hydroxy S-ibuprofen-glucuronide [periplasm]

8. Glucuronate transport in via proton symport (in),1-hydroxy S-ibuprofen-glucuronide, periplasmatic
   1-hydroxy S-ibuprofen-glucuronide [periplasm] + proton [periplasm] → 1-hydroxy S-ibuprofen-glucuronide [cytosol] + proton [cytosol]

9. beta-glucuronidase reaction product export,1-hydroxy S-ibuprofen, periplasmatic
   1-hydroxy S-ibuprofen [cytosol] → 1-hydroxy S-ibuprofen [periplasm]

10. 1-hydroxy S-ibuprofen diffusion extracellular to periplasm
   1-hydroxy S-ibuprofen [extracellular space] ⇌ 1-hydroxy S-ibuprofen [periplasm]

11. 1-OH-midazolam-glucuronide diffusion extracellular to periplasm
   1-OH-midazolam-glucuronide [extracellular space] ⇌ 1-OH-midazolam-glucuronide [periplasm]

12. Glucuronate transport in via proton symport 1-OH-midazolam-glucuronide, periplasmatic
   1-OH-midazolam-glucuronide [periplasm] + proton [periplasm] → 1-OH-midazolam-glucuronide [cytosol] + proton [cytosol]

13. beta-glucuronidase reaction product export 1-OH-midazolam, periplasmatic
   1-OH-midazolam [cytosol] → 1-OH-midazolam [periplasm]

14. 1-OH-midazolam diffusion extracellular to periplasm
   1-OH-midazolam [extracellular space] ⇌ 1-OH-midazolam [periplasm]

15. 2-Dehydro-3-deoxy-D-gluconate diffusion extracellular to periplasm
   2-Dehydro-3-deoxy-D-gluconate [extracellular space] ⇌ 2-Dehydro-3-deoxy-D-gluconate [periplasm]

16. 2-dehydro-3-deoxy-D-gluconate transport via proton symport, reversible, periplasmatic
   2-Dehydro-3-deoxy-D-gluconate [periplasm] + proton [periplasm] ⇌ 2-Dehydro-3-deoxy-D-gluconate [cytosol] + proton [cytosol]

17. 2-Demethylmenaquinone 8 diffusion extracellular to periplasm
   2-Demethylmenaquinone 8 [extracellular space] ⇌ 2-Demethylmenaquinone 8 [periplasm]

18. 2-Demethylmenaquinone 8 uptake via ABC transporter, periplasmatic
   2-Demethylmenaquinone 8 [periplasm] + ATP [cytosol] + Water [cytosol] → 2-Demethylmenaquinone 8 [cytosol] + ADP [cytosol] + proton [cytosol] + hydrogenphosphate [cytosol]

19. 2-hydroxy-atorvastatin-acyl-glucuronide diffusion extracellular to periplasm
   2-hydroxy-atorvastatin-acyl-glucuronide [extracellular space] ⇌ 2-hydroxy-atorvastatin-acyl-glucuronide [periplasm]

20. Glucuronate transport in via proton symport 2-hydroxy-atorvastatin-acyl-glucuronide, periplasmatic
   2-hydroxy-atorvastatin-acyl-glucuronide [periplasm] + proton [periplasm] → 2-hydroxy-atorvastatin-acyl-glucuronide [cytosol] + proton [cytosol]

21. beta-glucuronidase reaction product export 2-hydroxy-atorvastatin-acid / ortho-hydroxy-atorvastatin acid, periplasmatic
   2-hydroxy-atorvastatin-acid / ortho-hydroxy-atorvastatin acid [cytosol] → 2-hydroxy-atorvastatin-acid / ortho-hydroxy-atorvastatin acid [periplasm]

22. 2-hydroxy-atorvastatin-acid / ortho-hydroxy-atorvastatin acid diffusion extracellular to periplasm
   2-hydroxy-atorvastatin-acid / ortho-hydroxy-atorvastatin acid [extracellular space] ⇌ 2-hydroxy-atorvastatin-acid / ortho-hydroxy-atorvastatin acid [periplasm]

23. 2-hydroxy-atorvastatin-lactone-glucuronide diffusion extracellular to periplasm
   2-hydroxy-atorvastatin-lactone-glucuronide [extracellular space] ⇌ 2-hydroxy-atorvastatin-lactone-glucuronide [periplasm]

24. Glucuronate transport in via proton symport 2-hydroxy-atorvastatin-lactone-glucuronide, periplasmatic
   2-hydroxy-atorvastatin-lactone-glucuronide [periplasm] + proton [periplasm] → 2-hydroxy-atorvastatin-lactone-glucuronide [cytosol] + proton [cytosol]

25. beta-glucuronidase reaction product export 2-hydroxy-atorvastatin-lactone / ortho-hydroxy-atorvastatin lactone, periplasmatic
   2-hydroxy-atorvastatin-lactone / ortho-hydroxy-atorvastatin lactone [cytosol] → 2-hydroxy-atorvastatin-lactone / ortho-hydroxy-atorvastatin lactone [periplasm]

26. 2-hydroxy-atorvastatin-lactone / ortho-hydroxy-atorvastatin lactone diffusion extracellular to periplasm
   2-hydroxy-atorvastatin-lactone / ortho-hydroxy-atorvastatin lactone [extracellular space] ⇌ 2-hydroxy-atorvastatin-lactone / ortho-hydroxy-atorvastatin lactone [periplasm]

27. 2-hydroxy S-ibuprofen-glucuronide diffusion extracellular to periplasm
   2-hydroxy S-ibuprofen-glucuronide [extracellular space] ⇌ 2-hydroxy S-ibuprofen-glucuronide [periplasm]

28. Glucuronate transport in via proton symport (in),2-hydroxy S-ibuprofen-glucuronide, periplasmatic
   2-hydroxy S-ibuprofen-glucuronide [periplasm] + proton [periplasm] → 2-hydroxy S-ibuprofen-glucuronide [cytosol] + proton [cytosol]

29. beta-glucuronidase reaction product export,2-hydroxy-S-ibuprofen, periplasmatic
   2-hydroxy-S-ibuprofen [cytosol] → 2-hydroxy-S-ibuprofen [periplasm]

30. 2-hydroxy-S-ibuprofen diffusion extracellular to periplasm
   2-hydroxy-S-ibuprofen [extracellular space] ⇌ 2-hydroxy-S-ibuprofen [periplasm]

31. 2-Hydroxyphenylacetate diffusion extracellular to periplasm
   2-Hydroxyphenylacetate [extracellular space] ⇌ 2-Hydroxyphenylacetate [periplasm]

32. 2-Hydroxyphenylacetate transport in via proton symport reversible, periplasmatic
   2-Hydroxyphenylacetate [periplasm] + proton [periplasm] ⇌ 2-Hydroxyphenylacetate [cytosol] + proton [cytosol]

33. 2-Oxobutanoate diffusion extracellular to periplasm
   2-Oxobutanoate [extracellular space] ⇌ 2-Oxobutanoate [periplasm]

34. 2-Oxobutanoate transport via proton symport, reversible, periplasmatic
   2-Oxobutanoate [periplasm] + proton [periplasm] ⇌ 2-Oxobutanoate [cytosol] + proton [cytosol]

35. 2-Hydroxy Carbamazepine Glucuronide diffusion extracellular to periplasm
   2-Hydroxy Carbamazepine Glucuronide [extracellular space] ⇌ 2-Hydroxy Carbamazepine Glucuronide [periplasm]

36. Glucuronate transport in via proton symport 2-Hydroxy Carbamazepine Glucuronide, periplasmatic
   2-Hydroxy Carbamazepine Glucuronide [periplasm] + proton [periplasm] → 2-Hydroxy Carbamazepine Glucuronide [cytosol] + proton [cytosol]

37. beta-glucuronidase reaction product export 2-Hydroxycarbamazepine, periplasmatic
   2-Hydroxycarbamazepine [cytosol] → 2-Hydroxycarbamazepine [periplasm]

38. 2-Hydroxycarbamazepine diffusion extracellular to periplasm
   2-Hydroxycarbamazepine [extracellular space] ⇌ 2-Hydroxycarbamazepine [periplasm]

39. 2-Hydroxymetronidazole Glucuronide diffusion extracellular to periplasm
   2-Hydroxymetronidazole Glucuronide [extracellular space] ⇌ 2-Hydroxymetronidazole Glucuronide [periplasm]

40. Glucuronate transport in via proton symport 2-Hydroxymetronidazole Glucuronide, periplasmatic
   2-Hydroxymetronidazole Glucuronide [periplasm] + proton [periplasm] → 2-Hydroxymetronidazole Glucuronide [cytosol] + proton [cytosol]

41. beta-glucuronidase reaction product export 2-Hydroxymetronidazole, periplasmatic
   2-Hydroxymetronidazole [cytosol] → 2-Hydroxymetronidazole [periplasm]

42. 2-Hydroxymetronidazole diffusion extracellular to periplasm
   2-Hydroxymetronidazole [extracellular space] ⇌ 2-Hydroxymetronidazole [periplasm]

43. L-dopa diffusion extracellular to periplasm
   L-dopa [extracellular space] ⇌ L-dopa [periplasm]

44. L-Dopa/Dopamine antiport, periplasmatic
   L-dopa [periplasm] + Dopamine [cytosol] ⇌ L-dopa [cytosol] + Dopamine [periplasm]

45. Dopamine diffusion extracellular to periplasm
   Dopamine [extracellular space] ⇌ Dopamine [periplasm]

46. 3-hydroxy S-ibuprofen-glucuronide diffusion extracellular to periplasm
   3-hydroxy S-ibuprofen-glucuronide [extracellular space] ⇌ 3-hydroxy S-ibuprofen-glucuronide [periplasm]

47. Glucuronate transport in via proton symport (in),3-hydroxy S-ibuprofen-glucuronide, periplasmatic
   3-hydroxy S-ibuprofen-glucuronide [periplasm] + proton [periplasm] → 3-hydroxy S-ibuprofen-glucuronide [cytosol] + proton [cytosol]

48. beta-glucuronidase reaction product export,3-hydroxy S-ibuprofen, periplasmatic
   3-hydroxy S-ibuprofen [cytosol] → 3-hydroxy S-ibuprofen [periplasm]

49. 3-hydroxy S-ibuprofen diffusion extracellular to periplasm
   3-hydroxy S-ibuprofen [extracellular space] ⇌ 3-hydroxy S-ibuprofen [periplasm]

50. beta-glucuronidase reaction product export 3-methoxy-acetaminophen, periplasmatic
   3-methoxy-acetaminophen [cytosol] → 3-methoxy-acetaminophen [periplasm]

51. 3-methoxy-acetaminophen diffusion extracellular to periplasm
   3-methoxy-acetaminophen [extracellular space] ⇌ 3-methoxy-acetaminophen [periplasm]

52. 3-Hydroxy Carbamazepine Glucuronide diffusion extracellular to periplasm
   3-Hydroxy Carbamazepine Glucuronide [extracellular space] ⇌ 3-Hydroxy Carbamazepine Glucuronide [periplasm]

53. Glucuronate transport in via proton symport 3-Hydroxy Carbamazepine Glucuronide, periplasmatic
   3-Hydroxy Carbamazepine Glucuronide [periplasm] + proton [periplasm] → 3-Hydroxy Carbamazepine Glucuronide [cytosol] + proton [cytosol]

54. beta-glucuronidase reaction product export 3-Hydroxycarbamazepine, periplasmatic
   3-Hydroxycarbamazepine [cytosol] → 3-Hydroxycarbamazepine [periplasm]

55. 3-Hydroxycarbamazepine diffusion extracellular to periplasm
   3-Hydroxycarbamazepine [extracellular space] ⇌ 3-Hydroxycarbamazepine [periplasm]

56. 3-Hydroxydesloratadine Glucuronide diffusion extracellular to periplasm
   3-Hydroxydesloratadine Glucuronide [extracellular space] ⇌ 3-Hydroxydesloratadine Glucuronide [periplasm]

57. Glucuronate transport in via proton symport 3-Hydroxydesloratadine Glucuronide, periplasmatic
   3-Hydroxydesloratadine Glucuronide [periplasm] + proton [periplasm] → 3-Hydroxydesloratadine Glucuronide [cytosol] + proton [cytosol]

58. beta-glucuronidase reaction product export 3-Hydroxydesloratadine, periplasmatic
   3-Hydroxydesloratadine [cytosol] → 3-Hydroxydesloratadine [periplasm]

59. 3-Hydroxydesloratadine diffusion extracellular to periplasm
   3-Hydroxydesloratadine [extracellular space] ⇌ 3-Hydroxydesloratadine [periplasm]

60. 3-Hydroxy N-Desethylamiodarone Glucuronide (3-Hydroxy_MDEA_Glc) (M15) diffusion extracellular to periplasm
   3-Hydroxy N-Desethylamiodarone Glucuronide (3-Hydroxy_MDEA_Glc) (M15) [extracellular space] ⇌ 3-Hydroxy N-Desethylamiodarone Glucuronide (3-Hydroxy_MDEA_Glc) (M15) [periplasm]

61. Glucuronate transport in via proton symport 3-Hydroxy N-Desethylamiodarone Glucuronide (3-Hydroxy_MDEA_Glc) (M15), periplasmatic
   3-Hydroxy N-Desethylamiodarone Glucuronide (3-Hydroxy_MDEA_Glc) (M15) [periplasm] + proton [periplasm] → 3-Hydroxy N-Desethylamiodarone Glucuronide (3-Hydroxy_MDEA_Glc) (M15) [cytosol] + proton [cytosol]

62. beta-glucuronidase reaction product export 3-Hydroxy N-Desethylamiodarone (3-Hydroxy_MDEA) (M8), periplasmatic
   3-Hydroxy N-Desethylamiodarone (3-Hydroxy_MDEA) (M8) [cytosol] → 3-Hydroxy N-Desethylamiodarone (3-Hydroxy_MDEA) (M8) [periplasm]

63. 3-Hydroxy N-Desethylamiodarone (3-Hydroxy_MDEA) (M8) diffusion extracellular to periplasm
   3-Hydroxy N-Desethylamiodarone (3-Hydroxy_MDEA) (M8) [extracellular space] ⇌ 3-Hydroxy N-Desethylamiodarone (3-Hydroxy_MDEA) (M8) [periplasm]

64. 3-Hydroxymorphinan O-Glucuronide diffusion extracellular to periplasm
   3-Hydroxymorphinan O-Glucuronide [extracellular space] ⇌ 3-Hydroxymorphinan O-Glucuronide [periplasm]

65. Glucuronate transport in via proton symport 3-Hydroxymorphinan O-Glucuronide, periplasmatic
   3-Hydroxymorphinan O-Glucuronide [periplasm] + proton [periplasm] → 3-Hydroxymorphinan O-Glucuronide [cytosol] + proton [cytosol]

66. beta-glucuronidase reaction product export 3-Hydroxymorphinan, periplasmatic
   3-Hydroxymorphinan [cytosol] → 3-Hydroxymorphinan [periplasm]

67. 3-Hydroxymorphinan diffusion extracellular to periplasm
   3-Hydroxymorphinan [extracellular space] ⇌ 3-Hydroxymorphinan [periplasm]

68. 4-Aminobutanoate diffusion extracellular to periplasm
   4-Aminobutanoate [extracellular space] ⇌ 4-Aminobutanoate [periplasm]

69. 4-aminobutyrate reversible transport in via proton symport, irreversible, periplasmatic
   4-Aminobutanoate [periplasm] + proton [periplasm] → 4-Aminobutanoate [cytosol] + proton [cytosol]

70. 4-aminobutyrate/glutamate antiport, periplasmatic
   4-Aminobutanoate [cytosol] + L-glutamate [periplasm] ⇌ 4-Aminobutanoate [periplasm] + L-glutamate [cytosol]

71. 4-Aminobenzoate diffusion extracellular to periplasm
   4-Aminobenzoate [extracellular space] ⇌ 4-Aminobenzoate [periplasm]

72. 4-aminobenzoic acid transport via proton symport, periplasmatic
   4-Aminobenzoate [periplasm] + proton [periplasm] → 4-Aminobenzoate [cytosol] + proton [cytosol]

73. 4-Dehydroxytempol 1-O-Glucuronide diffusion extracellular to periplasm
   4-Dehydroxytempol 1-O-Glucuronide [extracellular space] ⇌ 4-Dehydroxytempol 1-O-Glucuronide [periplasm]

74. Glucuronate transport in via proton symport 4-Dehydroxytempol 1-O-Glucuronide, periplasmatic
   4-Dehydroxytempol 1-O-Glucuronide [periplasm] + proton [periplasm] → 4-Dehydroxytempol 1-O-Glucuronide [cytosol] + proton [cytosol]

75. beta-glucuronidase reaction product export 4-Dehydroxytempol, periplasmatic
   4-Dehydroxytempol [cytosol] → 4-Dehydroxytempol [periplasm]

76. 4-Dehydroxytempol diffusion extracellular to periplasm
   4-Dehydroxytempol [extracellular space] ⇌ 4-Dehydroxytempol [periplasm]

77. 4-OH-midazolam-glucuronide diffusion extracellular to periplasm
   4-OH-midazolam-glucuronide [extracellular space] ⇌ 4-OH-midazolam-glucuronide [periplasm]

78. Glucuronate transport in via proton symport 4-OH-midazolam-glucuronide, periplasmatic
   4-OH-midazolam-glucuronide [periplasm] + proton [periplasm] → 4-OH-midazolam-glucuronide [cytosol] + proton [cytosol]

79. beta-glucuronidase reaction product export 4-OH-midazolam, periplasmatic
   4-OH-midazolam [cytosol] → 4-OH-midazolam [periplasm]

80. 4-OH-midazolam diffusion extracellular to periplasm
   4-OH-midazolam [extracellular space] ⇌ 4-OH-midazolam [periplasm]

81. 4-Hydroxydiclofenac Glucuronide diffusion extracellular to periplasm
   4-Hydroxydiclofenac Glucuronide [extracellular space] ⇌ 4-Hydroxydiclofenac Glucuronide [periplasm]

82. Glucuronate transport in via proton symport 4-Hydroxydiclofenac Glucuronide, periplasmatic
   4-Hydroxydiclofenac Glucuronide [periplasm] + proton [periplasm] → 4-Hydroxydiclofenac Glucuronide [cytosol] + proton [cytosol]

83. beta-glucuronidase reaction product export 4-Hydroxydiclofenac, periplasmatic
   4-Hydroxydiclofenac [cytosol] → 4-Hydroxydiclofenac [periplasm]

84. 4-Hydroxydiclofenac diffusion extracellular to periplasm
   4-Hydroxydiclofenac [extracellular space] ⇌ 4-Hydroxydiclofenac [periplasm]

85. 4-Hydroxybenzyl Ketoprofen Glucuronide diffusion extracellular to periplasm
   4-Hydroxybenzyl Ketoprofen Glucuronide [extracellular space] ⇌ 4-Hydroxybenzyl Ketoprofen Glucuronide [periplasm]

86. Glucuronate transport in via proton symport 4-Hydroxybenzyl Ketoprofen Glucuronide, periplasmatic
   4-Hydroxybenzyl Ketoprofen Glucuronide [periplasm] + proton [periplasm] → 4-Hydroxybenzyl Ketoprofen Glucuronide [cytosol] + proton [cytosol]

87. beta-glucuronidase reaction product export 4-Hydroxybenzyl Ketoprofen, periplasmatic
   4-Hydroxybenzyl Ketoprofen [cytosol] → 4-Hydroxybenzyl Ketoprofen [periplasm]

88. 4-Hydroxybenzyl Ketoprofen diffusion extracellular to periplasm
   4-Hydroxybenzyl Ketoprofen [extracellular space] ⇌ 4-Hydroxybenzyl Ketoprofen [periplasm]

89. 4-Hydroxy Levamisole Glucuronide diffusion extracellular to periplasm
   4-Hydroxy Levamisole Glucuronide [extracellular space] ⇌ 4-Hydroxy Levamisole Glucuronide [periplasm]

90. Glucuronate transport in via proton symport 4-Hydroxy Levamisole Glucuronide, periplasmatic
   4-Hydroxy Levamisole Glucuronide [periplasm] + proton [periplasm] → 4-Hydroxy Levamisole Glucuronide [cytosol] + proton [cytosol]

91. beta-glucuronidase reaction product export 4-Hydroxy Levamisole (M1), periplasmatic
   4-Hydroxy Levamisole (M1) [cytosol] → 4-Hydroxy Levamisole (M1) [periplasm]

92. 4-Hydroxy Levamisole (M1) diffusion extracellular to periplasm
   4-Hydroxy Levamisole (M1) [extracellular space] ⇌ 4-Hydroxy Levamisole (M1) [periplasm]

93. 4-Hydroxymethamphetamine Glucuronide diffusion extracellular to periplasm
   4-Hydroxymethamphetamine Glucuronide [extracellular space] ⇌ 4-Hydroxymethamphetamine Glucuronide [periplasm]

94. Glucuronate transport in via proton symport 4-Hydroxymethamphetamine Glucuronide, periplasmatic
   4-Hydroxymethamphetamine Glucuronide [periplasm] + proton [periplasm] → 4-Hydroxymethamphetamine Glucuronide [cytosol] + proton [cytosol]

95. beta-glucuronidase reaction product export 4-Hydroxymethamphetamine, periplasmatic
   4-Hydroxymethamphetamine [cytosol] → 4-Hydroxymethamphetamine [periplasm]

96. 4-Hydroxymethamphetamine diffusion extracellular to periplasm
   4-Hydroxymethamphetamine [extracellular space] ⇌ 4-Hydroxymethamphetamine [periplasm]

97. 4-Hydroxypropranolol Glucuronide diffusion extracellular to periplasm
   4-Hydroxypropranolol Glucuronide [extracellular space] ⇌ 4-Hydroxypropranolol Glucuronide [periplasm]

98. Glucuronate transport in via proton symport 4-Hydroxypropranolol Glucuronide, periplasmatic
   4-Hydroxypropranolol Glucuronide [periplasm] + proton [periplasm] → 4-Hydroxypropranolol Glucuronide [cytosol] + proton [cytosol]

99. beta-glucuronidase reaction product export 4-Hydroxypropanolol, periplasmatic
   4-Hydroxypropanolol [cytosol] → 4-Hydroxypropanolol [periplasm]

100. 4-Hydroxypropanolol diffusion extracellular to periplasm
   4-Hydroxypropanolol [extracellular space] ⇌ 4-Hydroxypropanolol [periplasm]

101. 4-Hydroxy Triazolam Glucuronide diffusion extracellular to periplasm
   4-Hydroxy Triazolam Glucuronide [extracellular space] ⇌ 4-Hydroxy Triazolam Glucuronide [periplasm]

102. Glucuronate transport in via proton symport 4-Hydroxy Triazolam Glucuronide, periplasmatic
   4-Hydroxy Triazolam Glucuronide [periplasm] + proton [periplasm] → 4-Hydroxy Triazolam Glucuronide [cytosol] + proton [cytosol]

103. beta-glucuronidase reaction product export 4-Hydroxytriazolam, periplasmatic
   4-Hydroxytriazolam [cytosol] → 4-Hydroxytriazolam [periplasm]

104. 4-Hydroxytriazolam diffusion extracellular to periplasm
   4-Hydroxytriazolam [extracellular space] ⇌ 4-Hydroxytriazolam [periplasm]

105. 4-Hydroxyvoriconazole Glucuronide diffusion extracellular to periplasm
   4-Hydroxyvoriconazole Glucuronide [extracellular space] ⇌ 4-Hydroxyvoriconazole Glucuronide [periplasm]

106. Glucuronate transport in via proton symport 4-Hydroxyvoriconazole Glucuronide, periplasmatic
   4-Hydroxyvoriconazole Glucuronide [periplasm] + proton [periplasm] → 4-Hydroxyvoriconazole Glucuronide [cytosol] + proton [cytosol]

107. beta-glucuronidase reaction product export 4-Hydroxyvoriconazole, periplasmatic
   4-Hydroxyvoriconazole [cytosol] → 4-Hydroxyvoriconazole [periplasm]

108. 4-Hydroxyvoriconazole diffusion extracellular to periplasm
   4-Hydroxyvoriconazole [extracellular space] ⇌ 4-Hydroxyvoriconazole [periplasm]

109. 5-aminosalicylic acid (Mesalamine) diffusion extracellular to periplasm
   5-Aminosalicylic Acid (Mesalamine) [extracellular space] ⇌ 5-Aminosalicylic Acid (Mesalamine) [periplasm]

110. 5-aminosalicylic acid permease, periplasmatic
   5-Aminosalicylic Acid (Mesalamine) [periplasm] ⇌ 5-Aminosalicylic Acid (Mesalamine) [cytosol]

111. 5-Fluorouracil diffusion extracellular to periplasm
   5-Fluorouracil [extracellular space] ⇌ 5-Fluorouracil [periplasm]

112. 5-Fluorouracil transport via Faciliated Diffusion, periplasmatic
   5-Fluorouracil [periplasm] ⇌ 5-Fluorouracil [cytosol]

113. 5-Methyltetrahydrofolate diffusion extracellular to periplasm
   5-Methyltetrahydrofolate [extracellular space] ⇌ 5-Methyltetrahydrofolate [periplasm]

114. 5-hydroxy-fluvastatin-glucuronide diffusion extracellular to periplasm
   5-hydroxy-fluvastatin-glucuronide [extracellular space] ⇌ 5-hydroxy-fluvastatin-glucuronide [periplasm]

115. Glucuronate transport in via proton symport 5-hydroxy-fluvastatin-glucuronide, periplasmatic
   5-hydroxy-fluvastatin-glucuronide [periplasm] + proton [periplasm] → 5-hydroxy-fluvastatin-glucuronide [cytosol] + proton [cytosol]

116. beta-glucuronidase reaction product export 5-hydroxy-fluvastatin, periplasmatic
   5-hydroxy-fluvastatin [cytosol] → 5-hydroxy-fluvastatin [periplasm]

117. 5-hydroxy-fluvastatin diffusion extracellular to periplasm
   5-hydroxy-fluvastatin [extracellular space] ⇌ 5-hydroxy-fluvastatin [periplasm]

118. 5-Hydroxy-Sulfapyridine-O-Glucuronide diffusion extracellular to periplasm
   5-Hydroxy-Sulfapyridine-O-Glucuronide [extracellular space] ⇌ 5-Hydroxy-Sulfapyridine-O-Glucuronide [periplasm]

119. Glucuronate transport in via proton symport 5-Hydroxy-Sulfapyridine-O-Glucuronide, periplasmatic
   5-Hydroxy-Sulfapyridine-O-Glucuronide [periplasm] + proton [periplasm] → 5-Hydroxy-Sulfapyridine-O-Glucuronide [cytosol] + proton [cytosol]

120. beta-glucuronidase reaction product export 5-Hydroxy-Sulfapyridine, periplasmatic
   5-Hydroxy-Sulfapyridine [cytosol] → 5-Hydroxy-Sulfapyridine [periplasm]

121. 5-Hydroxy-Sulfapyridine diffusion extracellular to periplasm
   5-Hydroxy-Sulfapyridine [extracellular space] ⇌ 5-Hydroxy-Sulfapyridine [periplasm]

122. 6-beta-OH-gliclazide-glucuronide diffusion extracellular to periplasm
   6-beta-OH-gliclazide-glucuronide [extracellular space] ⇌ 6-beta-OH-gliclazide-glucuronide [periplasm]

123. Glucuronate transport in via proton symport 6-beta-OH-gliclazide-glucuronide, periplasmatic
   6-beta-OH-gliclazide-glucuronide [periplasm] + proton [periplasm] → 6-beta-OH-gliclazide-glucuronide [cytosol] + proton [cytosol]

124. beta-glucuronidase reaction product export 6-beta-OH-gliclazide, periplasmatic
   6-beta-OH-gliclazide [cytosol] → 6-beta-OH-gliclazide [periplasm]

125. 6-beta-OH-gliclazide diffusion extracellular to periplasm
   6-beta-OH-gliclazide [extracellular space] ⇌ 6-beta-OH-gliclazide [periplasm]

126. 6-hydroxy-fluvastatin-glucuronide diffusion extracellular to periplasm
   6-hydroxy-fluvastatin-glucuronide [extracellular space] ⇌ 6-hydroxy-fluvastatin-glucuronide [periplasm]

127. Glucuronate transport in via proton symport 6-hydroxy-fluvastatin-glucuronide, periplasmatic
   6-hydroxy-fluvastatin-glucuronide [periplasm] + proton [periplasm] → 6-hydroxy-fluvastatin-glucuronide [cytosol] + proton [cytosol]

128. beta-glucuronidase reaction product export 6-hydroxy-fluvastatin, periplasmatic
   6-hydroxy-fluvastatin [cytosol] → 6-hydroxy-fluvastatin [periplasm]

129. 6-hydroxy-fluvastatin diffusion extracellular to periplasm
   6-hydroxy-fluvastatin [extracellular space] ⇌ 6-hydroxy-fluvastatin [periplasm]

130. 7-Aminoclonazepam diffusion extracellular to periplasm
   7-Aminoclonazepam [extracellular space] ⇌ 7-Aminoclonazepam [periplasm]

131. 7-beta-OH-gliclazide-glucuronide diffusion extracellular to periplasm
   7-beta-OH-gliclazide-glucuronide [extracellular space] ⇌ 7-beta-OH-gliclazide-glucuronide [periplasm]

132. Glucuronate transport in via proton symport (in),7-beta-OH-gliclazide-glucuronide, periplasmatic
   7-beta-OH-gliclazide-glucuronide [periplasm] + proton [periplasm] → 7-beta-OH-gliclazide-glucuronide [cytosol] + proton [cytosol]

133. beta-glucuronidase reaction product export,7-beta-OH-gliclazide, periplasmatic
   7-beta-OH-gliclazide [cytosol] → 7-beta-OH-gliclazide [periplasm]

134. 7-beta-OH-gliclazide diffusion extracellular to periplasm
   7-beta-OH-gliclazide [extracellular space] ⇌ 7-beta-OH-gliclazide [periplasm]

135. 7-Dehydrochenodeoxycholate diffusion extracellular to periplasm
   7-Dehydrochenodeoxycholate [extracellular space] ⇌ 7-Dehydrochenodeoxycholate [periplasm]

136. 3alpha,12alpha-Dihydroxy-7-oxo-5beta-cholanate diffusion extracellular to periplasm
   3alpha,12alpha-Dihydroxy-7-oxo-5beta-cholanate [extracellular space] ⇌ 3alpha,12alpha-Dihydroxy-7-oxo-5beta-cholanate [periplasm]

137. Bile acid transport, 7-Dehydrocholate, periplasmatic
   3alpha,12alpha-Dihydroxy-7-oxo-5beta-cholanate [periplasm] + proton [periplasm] ⇌ 3alpha,12alpha-Dihydroxy-7-oxo-5beta-cholanate [cytosol] + proton [cytosol]

138. 7-hydroxy-Efavirenz Glucuronide diffusion extracellular to periplasm
   7-hydroxy-Efavirenz Glucuronide [extracellular space] ⇌ 7-hydroxy-Efavirenz Glucuronide [periplasm]

139. Glucuronate transport in via proton symport 7-hydroxy-Efavirenz Glucuronide, periplasmatic
   7-hydroxy-Efavirenz Glucuronide [periplasm] + proton [periplasm] → 7-hydroxy-Efavirenz Glucuronide [cytosol] + proton [cytosol]

140. beta-glucuronidase reaction product export 7-hydroxy-Efavirenz, periplasmatic
   7-hydroxy-Efavirenz [cytosol] → 7-hydroxy-Efavirenz [periplasm]

141. 7-hydroxy-Efavirenz diffusion extracellular to periplasm
   7-hydroxy-Efavirenz [extracellular space] ⇌ 7-hydroxy-Efavirenz [periplasm]

142. 8,14-Dihydroxyefavirenz Glucuronide diffusion extracellular to periplasm
   8,14-Dihydroxyefavirenz Glucuronide [extracellular space] ⇌ 8,14-Dihydroxyefavirenz Glucuronide [periplasm]

143. Glucuronate transport in via proton symport 8 14-Dihydroxyefavirenz Glucuronide, periplasmatic
   8,14-Dihydroxyefavirenz Glucuronide [periplasm] + proton [periplasm] → 8,14-Dihydroxyefavirenz Glucuronide [cytosol] + proton [cytosol]

144. beta-glucuronidase reaction product export 8 14-Dihydroxyefavirenz, periplasmatic
   8,14-Dihydroxyefavirenz [cytosol] → 8,14-Dihydroxyefavirenz [periplasm]

145. 8,14-Dihydroxyefavirenz diffusion extracellular to periplasm
   8,14-Dihydroxyefavirenz [extracellular space] ⇌ 8,14-Dihydroxyefavirenz [periplasm]

146. 8-hydroxy-Efavirenz Glucuronide diffusion extracellular to periplasm
   8-hydroxy-Efavirenz Glucuronide [extracellular space] ⇌ 8-hydroxy-Efavirenz Glucuronide [periplasm]

147. Glucuronate transport in via proton symport 8-hydroxy-Efavirenz Glucuronide, periplasmatic
   8-hydroxy-Efavirenz Glucuronide [periplasm] + proton [periplasm] → 8-hydroxy-Efavirenz Glucuronide [cytosol] + proton [cytosol]

148. beta-glucuronidase reaction product export 8-hydroxy-Efavirenz, periplasmatic
   8-hydroxy-Efavirenz [cytosol] → 8-hydroxy-Efavirenz [periplasm]

149. 8-hydroxy-Efavirenz diffusion extracellular to periplasm
   8-hydroxy-Efavirenz [extracellular space] ⇌ 8-hydroxy-Efavirenz [periplasm]

150. N-Acetyl-5-Aminosalicylic Acid permease, periplasmatic
   N-Acetyl-5-Aminosalicylic Acid [cytosol] ⇌ N-Acetyl-5-Aminosalicylic Acid [periplasm]

151. N-Acetyl-5-Aminosalicylic Acid diffusion extracellular to periplasm
   N-Acetyl-5-Aminosalicylic Acid [extracellular space] ⇌ N-Acetyl-5-Aminosalicylic Acid [periplasm]

152. acetoacetate diffusion extracellular to periplasm
   Acetoacetate [extracellular space] ⇌ Acetoacetate [periplasm]

153. Acetoacetate Transport via Proton Symport, periplasmatic
   Acetoacetate [periplasm] + proton [periplasm] ⇌ Acetoacetate [cytosol] + proton [cytosol]

154. acetaldehyde diffusion extracellular to periplasm
   Acetaldehyde [extracellular space] ⇌ Acetaldehyde [periplasm]

155. Acetaldehyde Reversible Transport, periplasmatic
   Acetaldehyde [periplasm] ⇌ Acetaldehyde [cytosol]

156. N-acetyl-D-glucosamine diffusion extracellular to periplasm
   N-acetyl-D-glucosamine [extracellular space] ⇌ N-acetyl-D-glucosamine [periplasm]

157. N-Acetyl-D-glucosamine transport via PEP:Pyr PTS, periplasmatic
   N-acetyl-D-glucosamine [periplasm] + Phosphoenolpyruvate [cytosol] → N-acetyl-D-glucosamine 6-phosphate(2-) [cytosol] + Pyruvate [cytosol]

158. N-Acetylisoniazid permease, periplasmatic
   N-Acetylisoniazid [cytosol] ⇌ N-Acetylisoniazid [periplasm]

159. N-Acetylisoniazid diffusion extracellular to periplasm
   N-Acetylisoniazid [extracellular space] ⇌ N-Acetylisoniazid [periplasm]

160. Acetaminophen glucuronide diffusion extracellular to periplasm
   Acetaminophen glucuronide [extracellular space] ⇌ Acetaminophen glucuronide [periplasm]

161. Glucuronate transport in via proton symport Acetaminophen glucuronide, periplasmatic
   Acetaminophen glucuronide [periplasm] + proton [periplasm] → Acetaminophen glucuronide [cytosol] + proton [cytosol]

162. Acetaminophen Glucuronide diffusion extracellular to periplasm
   Acetaminophen Glucuronide [extracellular space] ⇌ Acetaminophen Glucuronide [periplasm]

163. Glucuronate transport in via proton symport Acetaminophen Glucuronide, periplasmatic
   Acetaminophen Glucuronide [periplasm] + proton [periplasm] → Acetaminophen Glucuronide [cytosol] + proton [cytosol]

164. beta-glucuronidase reaction product export Acetaminophen, periplasmatic
   acetaminophen/ paracetamol [cytosol] → acetaminophen/ paracetamol [periplasm]

165. acetaminophen/ paracetamol diffusion extracellular to periplasm
   acetaminophen/ paracetamol [extracellular space] ⇌ acetaminophen/ paracetamol [periplasm]

166. Acetyl 4-Aminobenzoylglycine Glucuronide diffusion extracellular to periplasm
   Acetyl 4-Aminobenzoylglycine Glucuronide [extracellular space] ⇌ Acetyl 4-Aminobenzoylglycine Glucuronide [periplasm]

167. Glucuronate transport in via proton symport Acetyl 4-Aminobenzoylglycine Glucuronide, periplasmatic
   Acetyl 4-Aminobenzoylglycine Glucuronide [periplasm] + proton [periplasm] → Acetyl 4-Aminobenzoylglycine Glucuronide [cytosol] + proton [cytosol]

168. beta-glucuronidase reaction product export Acetyl 4-Aminobenzoylglycine, periplasmatic
   Acetyl 4-Aminobenzoylglycine [cytosol] → Acetyl 4-Aminobenzoylglycine [periplasm]

169. Acetyl 4-Aminobenzoylglycine diffusion extracellular to periplasm
   Acetyl 4-Aminobenzoylglycine [extracellular space] ⇌ Acetyl 4-Aminobenzoylglycine [periplasm]

170. acetate diffusion extracellular to periplasm
   Acetate [extracellular space] ⇌ Acetate [periplasm]

171. acetate transporter, periplasmatic
   Acetate [periplasm] ⇌ Acetate [cytosol]

172. Adenosine diffusion extracellular to periplasm
   Adenosine [extracellular space] ⇌ Adenosine [periplasm]

173. Adenosine Transport Cnt3, periplasmatic
   Adenosine [periplasm] + proton [periplasm] ⇌ Adenosine [cytosol] + proton [cytosol]

174. Adenosylcobalamin diffusion extracellular to periplasm
   Adenosylcobalamin [extracellular space] ⇌ Adenosylcobalamin [periplasm]

175. Adenosylcobalamin transport via ABC system, periplasmatic
   Adenosylcobalamin [periplasm] + ATP [cytosol] + Water [cytosol] → Adenosylcobalamin [cytosol] + ADP [cytosol] + proton [cytosol] + hydrogenphosphate [cytosol]

176. Release of B12 by SIMPle Diffusion, periplasmatic
   Adenosylcobalamin [cytosol] → Adenosylcobalamin [periplasm]

177. 2-Oxoglutarate diffusion extracellular to periplasm
   2-Oxoglutarate [extracellular space] ⇌ 2-Oxoglutarate [periplasm]

178. 2-oxoglutarate reversible transport via symport, periplasmatic
   2-Oxoglutarate [periplasm] + proton [periplasm] ⇌ 2-Oxoglutarate [cytosol] + proton [cytosol]

179. L-alanyl-L-aspartate diffusion extracellular to periplasm
   L-alanyl-L-aspartate [extracellular space] ⇌ L-alanyl-L-aspartate [periplasm]

180. L-alanyl-L-aspartate transport via ABC system, periplasmatic
   L-alanyl-L-aspartate [periplasm] + ATP [cytosol] + Water [cytosol] → ADP [cytosol] + L-alanyl-L-aspartate [cytosol] + proton [cytosol] + hydrogenphosphate [cytosol]

181. L-alanyl-L-glutamine diffusion extracellular to periplasm
   L-alanyl-L-glutamine [extracellular space] ⇌ L-alanyl-L-glutamine [periplasm]

182. L-alanyl-L-glutamine transport via ABC system, periplasmatic
   L-alanyl-L-glutamine [periplasm] + ATP [cytosol] + Water [cytosol] → ADP [cytosol] + L-alanyl-L-glutamine [cytosol] + proton [cytosol] + hydrogenphosphate [cytosol]

183. L-alanyl-L-glutamate diffusion extracellular to periplasm
   L-alanyl-L-glutamate [extracellular space] ⇌ L-alanyl-L-glutamate [periplasm]

184. L-alanyl-L-glutamate transport via ABC system, periplasmatic
   L-alanyl-L-glutamate [periplasm] + ATP [cytosol] + Water [cytosol] → ADP [cytosol] + L-alanyl-L-glutamate [cytosol] + proton [cytosol] + hydrogenphosphate [cytosol]

185. L-alanylglycine diffusion extracellular to periplasm
   L-alanylglycine [extracellular space] ⇌ L-alanylglycine [periplasm]

186. L-alanylglycine transport via ABC system, periplasmatic
   L-alanylglycine [periplasm] + ATP [cytosol] + Water [cytosol] → ADP [cytosol] + L-alanylglycine [cytosol] + proton [cytosol] + hydrogenphosphate [cytosol]

187. L-alanyl-L-histidine diffusion extracellular to periplasm
   L-alanyl-L-histidine [extracellular space] ⇌ L-alanyl-L-histidine [periplasm]

188. L-alanyl-L-histidine transport via ABC system, periplasmatic
   L-alanyl-L-histidine [periplasm] + ATP [cytosol] + Water [cytosol] → ADP [cytosol] + L-alanyl-L-histidine [cytosol] + proton [cytosol] + hydrogenphosphate [cytosol]

189. L-alanyl-L-leucine diffusion extracellular to periplasm
   L-alanyl-L-leucine [extracellular space] ⇌ L-alanyl-L-leucine [periplasm]

190. L-alanyl-L-leucine transport via ABC system, periplasmatic
   L-alanyl-L-leucine [periplasm] + ATP [cytosol] + Water [cytosol] → ADP [cytosol] + L-alanyl-L-leucine [cytosol] + proton [cytosol] + hydrogenphosphate [cytosol]

191. L-alanyl-L-threonine diffusion extracellular to periplasm
   L-alanyl-L-threonine [extracellular space] ⇌ L-alanyl-L-threonine [periplasm]

192. L-alanyl-L-threonine transport via ABC system, periplasmatic
   L-alanyl-L-threonine [periplasm] + ATP [cytosol] + Water [cytosol] → ADP [cytosol] + L-alanyl-L-threonine [cytosol] + proton [cytosol] + hydrogenphosphate [cytosol]

193. D-alanine diffusion extracellular to periplasm
   D-alanine [extracellular space] ⇌ D-alanine [periplasm]

194. D-Alanine Transport via Proton Symport, periplasmatic
   D-alanine [periplasm] + proton [periplasm] ⇌ D-alanine [cytosol] + proton [cytosol]

195. L-alanine diffusion extracellular to periplasm
   L-alanine [extracellular space] ⇌ L-alanine [periplasm]

196. Transport of Alanine via Pat4, periplasmatic
   L-alanine [periplasm] ⇌ L-alanine [cytosol]

197. L-alanine transport in via proton symport, periplasmatic
   L-alanine [periplasm] + proton [periplasm] → L-alanine [cytosol] + proton [cytosol]

198. Allantoin diffusion extracellular to periplasm
   Allantoin [extracellular space] ⇌ Allantoin [periplasm]

199. Allatoin transport in via proton symport, periplasmatic
   Allantoin [periplasm] + proton [periplasm] ⇌ Allantoin [cytosol] + proton [cytosol]

200. 4-Hydroxyalprazolam Glucuronide diffusion extracellular to periplasm
   4-Hydroxyalprazolam Glucuronide [extracellular space] ⇌ 4-Hydroxyalprazolam Glucuronide [periplasm]

201. Glucuronate transport in via proton symport 4-Hydroxyalprazolam Glucuronide, periplasmatic
   4-Hydroxyalprazolam Glucuronide [periplasm] + proton [periplasm] → 4-Hydroxyalprazolam Glucuronide [cytosol] + proton [cytosol]

202. beta-glucuronidase reaction product export 4-Hydroxyalprazolam, periplasmatic
   4-Hydroxyalprazolam [cytosol] → 4-Hydroxyalprazolam [periplasm]

203. 4-Hydroxyalprazolam diffusion extracellular to periplasm
   4-Hydroxyalprazolam [extracellular space] ⇌ 4-Hydroxyalprazolam [periplasm]

204. Alpha-Hydroxyalprazolam Glucuronide diffusion extracellular to periplasm
   Alpha-Hydroxyalprazolam Glucuronide [extracellular space] ⇌ Alpha-Hydroxyalprazolam Glucuronide [periplasm]

205. Glucuronate transport in via proton symport Alpha-Hydroxyalprazolam Glucuronide, periplasmatic
   Alpha-Hydroxyalprazolam Glucuronide [periplasm] + proton [periplasm] → Alpha-Hydroxyalprazolam Glucuronide [cytosol] + proton [cytosol]

206. beta-glucuronidase reaction product export Alpha-Hydroxyalprazolam, periplasmatic
   Alpha-Hydroxyalprazolam [cytosol] → Alpha-Hydroxyalprazolam [periplasm]

207. Alpha-Hydroxyalprazolam diffusion extracellular to periplasm
   Alpha-Hydroxyalprazolam [extracellular space] ⇌ Alpha-Hydroxyalprazolam [periplasm]

208. Desmethylalfentanil Glucuronide (AM14 Glucuronide) diffusion extracellular to periplasm
   Desmethylalfentanil Glucuronide (AM14 Glucuronide) [extracellular space] ⇌ Desmethylalfentanil Glucuronide (AM14 Glucuronide) [periplasm]

209. Glucuronate transport in via proton symport Desmethylalfentanil Glucuronide (AM14 Glucuronide), periplasmatic
   Desmethylalfentanil Glucuronide (AM14 Glucuronide) [periplasm] + proton [periplasm] → Desmethylalfentanil Glucuronide (AM14 Glucuronide) [cytosol] + proton [cytosol]

210. beta-glucuronidase reaction product export Desmethylalfentanil (AM14), periplasmatic
   Desmethylalfentanil (AM14) [cytosol] → Desmethylalfentanil (AM14) [periplasm]

211. Desmethylalfentanil (AM14) diffusion extracellular to periplasm
   Desmethylalfentanil (AM14) [extracellular space] ⇌ Desmethylalfentanil (AM14) [periplasm]

212. beta-glucuronidase reaction product export AM1c (cyclosporine), periplasmatic
   AM1c (cyclosporine) [cytosol] → AM1c (cyclosporine) [periplasm]

213. AM1c (cyclosporine) diffusion extracellular to periplasm
   AM1c (cyclosporine) [extracellular space] ⇌ AM1c (cyclosporine) [periplasm]

214. AM1c-glucuronide (cyclosporine) diffusion extracellular to periplasm
   AM1c-glucuronide (cyclosporine) [extracellular space] ⇌ AM1c-glucuronide (cyclosporine) [periplasm]

215. Glucuronate transport in via proton symport AM1c-glucuronide (cyclosporine), periplasmatic
   AM1c-glucuronide (cyclosporine) [periplasm] + proton [periplasm] → AM1c-glucuronide (cyclosporine) [cytosol] + proton [cytosol]